Fatty Acid Biosynthesis (SMP0431329)

Organism: Streptococcus pneumoniae P1031
Category: Metabolite Pathway / Metabolic
Propagated by homology from SMP0000919

Description
The fatty acid biosynthesis starts from acetyl-CoA reacting either with a holo-[acp] through a 3-oxoacyl-[acp] synthase 3 resulting in an acetyl-[acp] or react with hydrogen carbonate through an ATP driven acetyl-CoA carboxylase resulting in a malonyl-CoA. Malonyl-CoA reacts with a holo-acp] through a malonyl-CoA-ACP transacylase resulting in a malonyl-[acp]. This compound can react with a KASI protein resulting in an acetyl-[acp]. A malonyl-[acp] can also react with an acetyl-[acp] through KASI and KASII or with acetyl-CoA through a beta-ketoacyl-ACP synthase to produce an acetoacetyl-[acp]. An acetoacetyl-[acp] is also known as a 3-oxoacyl-[acp]. A 3-oxoacyl-[acp] is reduced through a NDPH mediated 3-oxoacyl-[acp] reductase resulting in a (3R)-3-hydroxyacyl-[acp] (R3 hydroxydecanoyl-[acp]) which can either join the fatty acid metabolism, be dehydrated by an 3R-hydroxymyristoyl-[acp] dehydratase to produce a trans-2-enoyl-[acp] or be dehydrated by a hydroxydecanoyl-[acp] to produce a trans-delta2 decenoyl-[acp]. Trans-2-enoyl-[acp] is reduced by a NADH driven enoyl-[acp] reductase resulting in a 2,3,4-saturated fatty acyl-[acp]. This product then reacts with malonyl-[acp] through KASI and KASII resulting in a holo-acyl carrier protein and a 3- oxoacyl-[acp]. Trans-delta2 decenoyl-[acp] reacts with a 3-hydroxydecanoyl-[acp] dehydrase producing a cis-delta 3-decenoyl-ACP. This product then reacts with KASI to produce a 3-oxo-cis-delta5-dodecenoyl-[acp], which in turn is reduced by a NADPH driven 3-oxoacyl-[acp] resulting in a 3R-hydroxy cis delta5-dodecenoyl-acp. This product is dehydrated by a (3R)-hydroxymyristoyl-[acp] dehydratase resulting in a trans-delta 3- cis-delta 5-dodecenoyl-[acp] which in turn is reduced by a NADH driven enoyl-[acp] reductase resulting in a cis-delta5-dodecenoyl-acp which becomes a metabolite of fatty acid metabolism